# Biosynthesis of secondary metabolites - Natronoglycomyces albus (part 3 of 3)
KEGG pathway nav01110
Organism: Natronoglycomyces albus (Prokaryotes > Bacteria > Actinomycetota > Natronoglycomyces)
Projected from a reference pathway through KEGG orthologs, so not all of it need apply to this organism.

Further reactions
- ATP + Glycerol <=> ADP + sn-Glycerol 3-phosphate (R00847, EC 2.7.1.30). Catalysed by glycerol kinase: glpK (JQS30_11530).
- Links sn-Glycerol 3-phosphate and Glycerol. sn-Glycerol 3-phosphate + H2O <=> Glycerol + Orthophosphate (R00841, EC 3.1.3.21). Catalysed by glycerol-1-phosphatase: JQS30_08820.
- Links D-Glyceraldehyde and D-Glycerate. D-Glyceraldehyde + NAD+ + H2O <=> D-Glycerate + NADH + H+ (R01752, EC 1.2.1.3). Catalysed by aldehyde dehydrogenase (NAD+): JQS30_02110, JQS30_16050.
- CDP-diacylglycerol <=> Phosphatidylserine. CDP-diacylglycerol + L-Serine <=> CMP + Phosphatidylserine (R01800, EC 2.7.8.8). Catalysed by CDP-diacylglycerol---serine O-phosphatidyltransferase: JQS30_13400.
- Phosphatidylserine <=> Phosphatidylethanolamine. Phosphatidylserine <=> Phosphatidylethanolamine + CO2 (R02055, EC 4.1.1.65). Catalysed by phosphatidylserine decarboxylase: JQS30_13395.
- Phosphatidate <=> CDP-diacylglycerol. CTP + Phosphatidate <=> Diphosphate + CDP-diacylglycerol (R01799, EC 2.7.7.41). Catalysed by phosphatidate cytidylyltransferase: JQS30_04740.
- Phosphatidate <=> 1-Acyl-sn-glycerol 3-phosphate. Phosphatidate + CoA <=> 1-Acyl-sn-glycerol 3-phosphate + Acyl-CoA (R02241, EC 2.3.1.51). Catalysed by 1-acyl-sn-glycerol-3-phosphate acyltransferase: JQS30_04110, JQS30_05310, JQS30_16630.
- 1,2-Diacyl-sn-glycerol <=> Phosphatidate. ATP + 1,2-Diacyl-sn-glycerol <=> ADP + Phosphatidate (R02240, EC 2.7.1.107). Catalysed by diacylglycerol kinase (ATP): JQS30_01810.
- ADP <=> ATP. ATP + NDP <=> ADP + Nucleoside triphosphate (R00331, EC 2.7.4.6). Catalysed by nucleoside-diphosphate kinase: ndk (JQS30_03515).
- L-Ornithine <=> L-Glutamate 5-semialdehyde. L-Ornithine + 2-Oxoglutarate <=> L-Glutamate 5-semialdehyde + L-Glutamate (R00667, EC 2.6.1.13). Catalysed by ornithine--oxo-acid transaminase: rocD (JQS30_10300).
- N-Acetyl-L-glutamate 5-semialdehyde <=> N-Acetyl-L-glutamate 5-phosphate. N-Acetyl-L-glutamate 5-semialdehyde + Orthophosphate + NADP+ <=> N-Acetyl-L-glutamate 5-phosphate + NADPH + H+ (R03443, EC 1.2.1.38). Catalysed by N-acetyl-gamma-glutamyl-phosphate reductase: argC (JQS30_09850).
- S-Adenosylmethioninamine + Putrescine <=> Spermidine. S-Adenosylmethioninamine + Putrescine <=> 5'-Methylthioadenosine + Spermidine (R01920, EC 2.5.1.16). Catalysed by spermidine synthase: JQS30_06155.
- sn-Glycerol 3-phosphate <=> Glycerone phosphate. sn-Glycerol 3-phosphate + NAD+ <=> Glycerone phosphate + NADH + H+ (R00842, EC 1.1.1.94). Catalysed by glycerol-3-phosphate dehydrogenase (NAD(P)+): JQS30_04115.
- sn-Glycerol 3-phosphate <=> Glycerone phosphate. sn-Glycerol 3-phosphate + NADP+ <=> Glycerone phosphate + NADPH + H+ (R00844, EC 1.1.1.94). Catalysed by glycerol-3-phosphate dehydrogenase (NAD(P)+): JQS30_04115.
- sn-Glycerol 3-phosphate <=> Glycerone phosphate. sn-Glycerol 3-phosphate + FAD <=> Glycerone phosphate + FADH2 (R00848, EC 1.1.5.3). Catalysed by glycerol-3-phosphate dehydrogenase: JQS30_01590.
- D-Ribulose 5-phosphate <=> D-Xylulose 5-phosphate (R01529, EC 5.1.3.1). Catalysed by ribulose-phosphate 3-epimerase: rpe (JQS30_06960).
- 2-Polyprenyl-6-methoxy-1,4-benzoquinone <=> 2-Polyprenyl-3-methyl-6-methoxy-1,4-benzoquinone. 2-Polyprenyl-6-methoxy-1,4-benzoquinone + S-Adenosyl-L-methionine <=> 2-Polyprenyl-3-methyl-6-methoxy-1,4-benzoquinone + S-Adenosyl-L-homocysteine (R08774). Catalysed by demethylmenaquinone methyltransferase / 2-methoxy-6-polyprenyl-1,4-benzoquinol methylase: JQS30_02635.
- D-Fructose 6-phosphate <=> D-Fructose 1,6-bisphosphate. ATP + D-Fructose 6-phosphate <=> ADP + D-Fructose 1,6-bisphosphate (R00756, EC 2.7.1.11). Catalysed by ATP-dependent phosphofructokinase / diphosphate-dependent phosphofructokinase: JQS30_05330.
- D-Fructose 1,6-bisphosphate <=> Glycerone phosphate + D-Glyceraldehyde 3-phosphate (R01068, EC 4.1.2.13). Catalysed by fructose-bisphosphate aldolase, class II: fbaA (JQS30_01075).
- D-Glyceraldehyde 3-phosphate <=> Glycerone phosphate (R01015, EC 5.3.1.1). Catalysed by triosephosphate isomerase (TIM): JQS30_08520.
- D-Glyceraldehyde 3-phosphate <=> 3-Phospho-D-glyceroyl phosphate. D-Glyceraldehyde 3-phosphate + Orthophosphate + NAD+ <=> 3-Phospho-D-glyceroyl phosphate + NADH + H+ (R01061, EC 1.2.1.12). Catalysed by glyceraldehyde 3-phosphate dehydrogenase (phosphorylating): gap (JQS30_08530).
- D-Glyceraldehyde 3-phosphate + D-Fructose 6-phosphate <=> D-Erythrose 4-phosphate + D-Xylulose 5-phosphate. D-Fructose 6-phosphate + D-Glyceraldehyde 3-phosphate <=> D-Erythrose 4-phosphate + D-Xylulose 5-phosphate (R01067, EC 2.2.1.1). Catalysed by transketolase: JQS30_08480, JQS30_10070, JQS30_10075, JQS30_12900.
- D-Glyceraldehyde 3-phosphate + Sedoheptulose 7-phosphate <=> D-Xylulose 5-phosphate + D-Ribose 5-phosphate. Sedoheptulose 7-phosphate + D-Glyceraldehyde 3-phosphate <=> D-Ribose 5-phosphate + D-Xylulose 5-phosphate (R01641, EC 2.2.1.1). Catalysed by transketolase: JQS30_08480, JQS30_10070, JQS30_10075, JQS30_12900.
- D-Ribose 5-phosphate <=> 5-Phospho-alpha-D-ribose 1-diphosphate. ATP + D-Ribose 5-phosphate <=> AMP + 5-Phospho-alpha-D-ribose 1-diphosphate (R01049, EC 2.7.6.1). Catalysed by ribose-phosphate pyrophosphokinase: JQS30_04285, JQS30_10845.
- D-Ribose 5-phosphate <=> D-Ribulose 5-phosphate (R01056, EC 5.3.1.6). Catalysed by ribose 5-phosphate isomerase B: JQS30_05050.
- D-Glyceraldehyde 3-phosphate + Sedoheptulose 7-phosphate <=> D-Erythrose 4-phosphate + D-Fructose 6-phosphate. Sedoheptulose 7-phosphate + D-Glyceraldehyde 3-phosphate <=> D-Erythrose 4-phosphate + D-Fructose 6-phosphate (R08575, EC 2.2.1.2). Catalysed by transaldolase: tal (JQS30_08485).
- D-Fructose 6-phosphate <=> D-Fructose 1,6-bisphosphate. Diphosphate + D-Fructose 6-phosphate <=> Orthophosphate + D-Fructose 1,6-bisphosphate (R00764, EC 2.7.1.90). Catalysed by ATP-dependent phosphofructokinase / diphosphate-dependent phosphofructokinase: JQS30_05330.
- L-2-Aminoadipate <=> 2-Oxoadipate. L-2-Aminoadipate + 2-Oxoglutarate <=> 2-Oxoadipate + L-Glutamate (R01939, EC 2.6.1.39). Catalysed by 2-aminoadipate transaminase: JQS30_00155, JQS30_16730.
- 2-Oxoadipate <=> Glutaryl-CoA. 2-Oxoadipate + CoA + NAD+ <=> Glutaryl-CoA + CO2 + NADH + H+ (R01933, EC 1.2.1.-). Catalysed by dihydrolipoyl dehydrogenase: lpdA.
- N6-(L-1,3-Dicarboxypropyl)-L-lysine <=> L-Lysine. N6-(L-1,3-Dicarboxypropyl)-L-lysine + NAD+ + H2O <=> L-Lysine + 2-Oxoglutarate + NADH + H+ (R00715, EC 1.5.1.7). Catalysed by saccharopine dehydrogenase (NAD+, L-lysine forming): JQS30_08335.
- Indole <=> L-Tryptophan. L-Serine + Indole <=> L-Tryptophan + H2O (R00674, EC 4.2.1.20). Catalysed by tryptophan synthase alpha chain: JQS30_10465; tryptophan synthase beta chain: trpB.
- L-Arginine <=> Urea + L-Ornithine. L-Arginine + H2O <=> L-Ornithine + Urea (R00551, EC 3.5.3.1). Catalysed by arginase: JQS30_10785, JQS30_11735.
- L-Arginine <=> L-Citrulline. L-Arginine + H2O <=> L-Citrulline + Ammonia (R00552, EC 3.5.3.6). Catalysed by arginine deiminase: JQS30_16505.
- Agmatine <=> Putrescine. Agmatine + H2O <=> Putrescine + Urea (R01157, EC 3.5.3.11). Catalysed by agmatinase: JQS30_11130.
- Propanoyl-CoA <=> (S)-Methylmalonyl-CoA. ATP + Propanoyl-CoA + HCO3- <=> ADP + Orthophosphate + (S)-Methylmalonyl-CoA (R01859, EC 6.4.1.3). Catalysed by acetyl-CoA/propionyl-CoA/long-chain acyl-CoA carboxylase, biotin carboxylase, biotin carboxyl carrier protein: JQS30_14735; acetyl-CoA/propionyl-CoA carboxylase carboxyl transferase subunit: JQS30_10390; propionyl-CoA/long-chain acyl-CoA carboxylase carboxyl transferase subunit: JQS30_03095.
- Prephenate <=> 3-(4-Hydroxyphenyl)pyruvate. Prephenate + NAD+ <=> 3-(4-Hydroxyphenyl)pyruvate + CO2 + NADH + H+ (R01728, EC 1.3.1.12). Catalysed by prephenate dehydrogenase: JQS30_14940.
- Isocitrate <=> Oxalosuccinate. Isocitrate + NADP+ <=> Oxalosuccinate + NADPH + H+ (R01899, EC 1.1.1.42). Catalysed by isocitrate dehydrogenase: JQS30_15205.
- Oxalosuccinate <=> 2-Oxoglutarate. Oxalosuccinate <=> 2-Oxoglutarate + CO2 (R00268, EC 1.1.1.42). Catalysed by isocitrate dehydrogenase: JQS30_15205.
- (S)-Malate <=> Fumarate. (S)-Malate <=> Fumarate + H2O (R01082, EC 4.2.1.2). Catalysed by fumarate hydratase, class I: JQS30_16420.
- alpha-D-Glucose 6-phosphate <=> beta-D-Glucose 6-phosphate (R02739, EC 5.3.1.9). Catalysed by glucose-6-phosphate isomerase: JQS30_08490; glucose/mannose-6-phosphate isomerase: JQS30_02935.
- beta-D-Glucose 6-phosphate <=> D-Glucono-1,5-lactone 6-phosphate. beta-D-Glucose 6-phosphate + NADP+ <=> D-Glucono-1,5-lactone 6-phosphate + NADPH + H+ (R02736, EC 1.1.1.363, 1.1.1.49). Catalysed by glucose-6-phosphate 1-dehydrogenase: JQS30_08495.
- D-Glucono-1,5-lactone 6-phosphate <=> 6-Phospho-D-gluconate. D-Glucono-1,5-lactone 6-phosphate + H2O <=> 6-Phospho-D-gluconate (R02035, EC 3.1.1.31). Catalysed by 6-phosphogluconolactonase: pgl (JQS30_08505).
- 6-Phospho-D-gluconate <=> D-Ribulose 5-phosphate. 6-Phospho-D-gluconate + NADP+ <=> D-Ribulose 5-phosphate + CO2 + NADPH + H+ (R01528, EC 1.1.1.44). Catalysed by 6-phosphogluconate dehydrogenase: gnd (JQS30_00015), gndA (JQS30_04695).
- 6-Phospho-D-gluconate <=> D-Ribulose 5-phosphate. 6-Phospho-D-gluconate + NAD+ <=> D-Ribulose 5-phosphate + CO2 + NADH + H+ (R10221, EC 1.1.1.343). Catalysed by 6-phosphogluconate dehydrogenase: gnd, gndA.
- beta-D-Glucose 6-phosphate <=> D-Glucono-1,5-lactone 6-phosphate. beta-D-Glucose 6-phosphate + NAD+ <=> D-Glucono-1,5-lactone 6-phosphate + NADH + H+ (R10907, EC 1.1.1.363). Catalysed by glucose-6-phosphate 1-dehydrogenase: JQS30_08495.
- alpha-D-Glucose 6-phosphate <=> beta-D-Fructose 6-phosphate (R02740, EC 5.3.1.9). Catalysed by glucose-6-phosphate isomerase: JQS30_08490; glucose/mannose-6-phosphate isomerase: JQS30_02935.
- alpha-D-Glucose 6-phosphate <=> D-Fructose 6-phosphate (R13199, EC 5.3.1.9). Catalysed by glucose-6-phosphate isomerase: JQS30_08490; glucose/mannose-6-phosphate isomerase: JQS30_02935.
- D-Glucose 6-phosphate <=> D-Glucose. ATP + D-Glucose <=> ADP + D-Glucose 6-phosphate (R00299, EC 2.7.1.2). Catalysed by glucokinase: JQS30_05170.
- D-Gluconic acid <=> 6-Phospho-D-gluconate. ATP + D-Gluconic acid <=> ADP + 6-Phospho-D-gluconate (R01737, EC 2.7.1.12). Catalysed by gluconokinase: JQS30_02025.
- D-Glucose 6-phosphate <=> D-Fructose 6-phosphate (R00771, EC 5.3.1.9). Catalysed by glucose-6-phosphate isomerase: JQS30_08490; glucose/mannose-6-phosphate isomerase: JQS30_02935.
- D-Glucose 6-phosphate <=> 1D-myo-Inositol 3-phosphate (R07324, EC 5.5.1.4). Catalysed by myo-inositol-1-phosphate synthase: JQS30_16665.
- Starch <=> Maltose + Dextrin. Starch <=> Dextrin + Maltose (R02112, EC 3.2.1.1). Catalysed by alpha-amylase: JQS30_10395.
- Maltodextrin <=> Maltose. Maltodextrin + H2O <=> Maltose (R11262, EC 3.2.1.1). Catalysed by alpha-amylase: JQS30_10395.
- O-Succinyl-L-homoserine <=> Succinate + L-Cystathionine. O-Succinyl-L-homoserine + L-Cysteine <=> L-Cystathionine + Succinate (R03260, EC 2.5.1.48). Catalysed by cystathionine gamma-synthase: JQS30_12980.
- Succinate <=> Succinyl-CoA. ATP + Succinate + CoA <=> ADP + Orthophosphate + Succinyl-CoA (R00405, EC 6.2.1.5). Catalysed by succinyl-CoA synthetase alpha subunit: sucD (JQS30_13610); succinyl-CoA synthetase beta subunit: sucC (JQS30_13605).
- Succinate <=> Fumarate. Quinone + Succinate <=> Hydroquinone + Fumarate (R02164, EC 1.3.5.1). Catalysed by succinate dehydrogenase flavoprotein subunit: JQS30_08025, JQS30_12620; succinate dehydrogenase iron-sulfur subunit: JQS30_08020, JQS30_12625; succinate dehydrogenase cytochrome b subunit: JQS30_08030.
- L-Threonine <=> Glycine. L-Threonine <=> Glycine + Acetaldehyde (R00751, EC 4.1.2.48). Catalysed by threonine aldolase: JQS30_06580.
- L-Threonine <=> 2-Oxobutanoate. L-Threonine <=> 2-Oxobutanoate + Ammonia (R00996, EC 4.3.1.19). Catalysed by threonine dehydratase: JQS30_03365.
- beta-Citronellol <=> (R)-(+)-Citronellal. beta-Citronellol + NAD+ <=> (R)-(+)-Citronellal + NADH + H+ (R10125, EC 1.1.1.-). Catalysed by citronellol/citronellal dehydrogenase: JQS30_05425.
- Penicillin <=> Penicilloic acid. Penicillin + H2O <=> Penicilloic acid (R06363, EC 3.5.2.6). Catalysed by beta-lactamase class A: bla (JQS30_06105).
- Fe-coproporphyrin III <=> Coproporphyrin III. Fe-coproporphyrin III + 2 H+ <=> Coproporphyrin III + Fe2+ (R11329, EC 4.99.1.9). Catalysed by protoporphyrin/coproporphyrin ferrochelatase: JQS30_07100.
- Aminofructose 6-phosphate <=> Iminoerythrose 4-phosphate. Aminofructose 6-phosphate + D-Ribose 5-phosphate <=> Iminoerythrose 4-phosphate + Sedoheptulose 7-phosphate (R06590, EC 2.2.1.1). Catalysed by transketolase: JQS30_08480, JQS30_10070, JQS30_10075, JQS30_12900.
- AMP <=> ADP. ATP + AMP <=> 2 ADP (R00127, EC 2.7.4.3). Catalysed by adenylate kinase: JQS30_12155.
- IMP <=> 1-(5'-Phosphoribosyl)-5-formamido-4-imidazolecarboxamide. IMP + H2O <=> 1-(5'-Phosphoribosyl)-5-formamido-4-imidazolecarboxamide (R01127, EC 3.5.4.10). Catalysed by phosphoribosylaminoimidazolecarboxamide formyltransferase / IMP cyclohydrolase: purH (JQS30_13580).
- IMP <=> Xanthosine 5'-phosphate. IMP + NAD+ + H2O <=> Xanthosine 5'-phosphate + NADH + H+ (R01130, EC 1.1.1.205). Catalysed by IMP dehydrogenase: JQS30_03750, JQS30_13425, guaB (JQS30_13430).
- Xanthosine 5'-phosphate <=> Xanthine. Xanthosine 5'-phosphate + Diphosphate <=> Xanthine + 5-Phospho-alpha-D-ribose 1-diphosphate (R02142, EC 2.4.2.8). Catalysed by hypoxanthine phosphoribosyltransferase: hpt (JQS30_15020).
- Xanthosine 5'-phosphate <=> Xanthosine. Xanthosine 5'-phosphate + H2O <=> Xanthosine + Orthophosphate (R02719, EC 3.1.3.5). Catalysed by 5'-nucleotidase: JQS30_08160; 5'-nucleotidase: JQS30_13535.
- Xanthosine <=> Xanthine. Xanthosine + Orthophosphate <=> Xanthine + alpha-D-Ribose 1-phosphate (R02297, EC 2.4.2.1). Catalysed by purine-nucleoside phosphorylase: deoD (JQS30_01140).
- Sulfate <=> Adenylyl sulfate. ATP + Sulfate <=> Diphosphate + Adenylyl sulfate (R00529, EC 2.7.7.4). Catalysed by sulfate adenylyltransferase subunit 1: cysN (JQS30_04315); sulfate adenylyltransferase subunit 2: cysD (JQS30_04310); sulfate adenylyltransferase: cysC (JQS30_12495).
- N-Acetylornithine <=> L-Ornithine. N-Acetylornithine + H2O <=> Acetate + L-Ornithine (R00669, EC 3.5.1.16). Catalysed by acetylornithine deacetylase: JQS30_10080, JQS30_15770.
- 5-Phosphoribosylamine <=> 5-Phospho-alpha-D-ribose 1-diphosphate. 5-Phosphoribosylamine + Diphosphate + L-Glutamate <=> L-Glutamine + 5-Phospho-alpha-D-ribose 1-diphosphate + H2O (R01072, EC 2.4.2.14). Catalysed by amidophosphoribosyltransferase: JQS30_16390.
- L-Leucine <=> 4-Methyl-2-oxopentanoate. L-Leucine + 2-Oxoglutarate <=> 4-Methyl-2-oxopentanoate + L-Glutamate (R01090, EC 2.6.1.42). Catalysed by branched-chain amino acid aminotransferase: JQS30_08670.
- Butanoyl-CoA <=> Crotonoyl-CoA. Butanoyl-CoA + FAD <=> FADH2 + Crotonoyl-CoA (R01175, EC 1.3.3.6, 1.3.8.7). Catalysed by acyl-CoA oxidase: JQS30_06230; acyl-CoA dehydrogenase: JQS30_08345.
- beta-D-Glucose <=> beta-D-Glucose 6-phosphate. ATP + beta-D-Glucose <=> ADP + beta-D-Glucose 6-phosphate (R01600, EC 2.7.1.2). Catalysed by glucokinase: JQS30_05170.
- Apo-[acyl-carrier protein] <=> Acyl-carrier protein. CoA + Apo-[acyl-carrier protein] <=> Adenosine 3',5'-bisphosphate + Acyl-carrier protein (R01625, EC 2.7.8.7). Catalysed by holo-[acyl-carrier protein] synthase: JQS30_01055.
- alpha-D-Glucose <=> alpha-D-Glucose 6-phosphate. ATP + alpha-D-Glucose <=> ADP + alpha-D-Glucose 6-phosphate (R01786, EC 2.7.1.2). Catalysed by glucokinase: JQS30_05170.
- N-Acetylornithine <=> N-Acetyl-L-glutamate 5-semialdehyde. N-Acetylornithine + 2-Oxoglutarate <=> N-Acetyl-L-glutamate 5-semialdehyde + L-Glutamate (R02283, EC 2.6.1.11). Catalysed by acetylornithine/N-succinyldiaminopimelate aminotransferase: JQS30_09835.
- Prunasin <=> Mandelonitrile. Prunasin + H2O <=> Mandelonitrile + D-Glucose (R02558, EC 3.2.1.21). Catalysed by beta-glucosidase: JQS30_11295.
- Prunasin <=> Amygdalin. Prunasin + D-Glucose <=> Amygdalin + H2O (R02985, EC 3.2.1.21). Catalysed by beta-glucosidase: JQS30_11295.
- (S)-3-Hydroxybutanoyl-CoA <=> Crotonoyl-CoA. (S)-3-Hydroxybutanoyl-CoA <=> Crotonoyl-CoA + H2O (R03026, EC 4.2.1.17). Catalysed by enoyl-CoA hydratase: JQS30_01470.
- (S)-2-Methylbutanoyl-CoA <=> 2-Methylbut-2-enoyl-CoA. (S)-2-Methylbutanoyl-CoA + Acceptor <=> 2-Methylbut-2-enoyl-CoA + Reduced acceptor (R03172, EC 1.3.8.5, 1.3.8.7). Catalysed by acyl-CoA dehydrogenase: JQS30_08345; short-chain 2-methylacyl-CoA dehydrogenase: JQS30_00695.
- Links (S)-2-Methylbutanoyl-CoA and CoA. (S)-2-Methylbutanoyl-CoA + Enzyme N6-(dihydrolipoyl)lysine <=> CoA + [Dihydrolipoyllysine-residue (2-methylpropanoyl)transferase] S-(2-methylbutanoyl)dihydrolipoyllysine (R03174, EC 2.3.1.168). Catalysed by 2-oxoisovalerate dehydrogenase E2 component (dihydrolipoyl transacylase): JQS30_00400.
- 5-Phosphoribosylamine <=> 5'-Phosphoribosylglycinamide. ATP + 5-Phosphoribosylamine + Glycine <=> ADP + Orthophosphate + 5'-Phosphoribosylglycinamide (R04144, EC 6.3.4.13). Catalysed by phosphoribosylamine---glycine ligase: purD (JQS30_16500).
- 5'-Phosphoribosylglycinamide <=> 5'-Phosphoribosyl-N-formylglycinamide. 10-Formyltetrahydrofolate + 5'-Phosphoribosylglycinamide <=> Tetrahydrofolate + 5'-Phosphoribosyl-N-formylglycinamide (R04325, EC 2.1.2.2). Catalysed by phosphoribosylglycinamide formyltransferase 1: JQS30_13585.
- 5'-Phosphoribosyl-N-formylglycinamide <=> 2-(Formamido)-N1-(5'-phosphoribosyl)acetamidine. ATP + 5'-Phosphoribosyl-N-formylglycinamide + L-Glutamine + H2O <=> ADP + Orthophosphate + 2-(Formamido)-N1-(5'-phosphoribosyl)acetamidine + L-Glutamate (R04463, EC 6.3.5.3). Catalysed by phosphoribosylformylglycinamidine synthase subunit PurS: purS (JQS30_16490); phosphoribosylformylglycinamidine synthase subunit PurQ / glutaminase: purQ; phosphoribosylformylglycinamidine synthase subunit PurL: purL (JQS30_16480).
- 2-(Formamido)-N1-(5'-phosphoribosyl)acetamidine <=> Aminoimidazole ribotide. ATP + 2-(Formamido)-N1-(5'-phosphoribosyl)acetamidine <=> ADP + Orthophosphate + Aminoimidazole ribotide (R04208, EC 6.3.3.1). Catalysed by phosphoribosylformylglycinamidine cyclo-ligase: JQS30_16385.
- Aminoimidazole ribotide <=> 5-Carboxyamino-1-(5-phospho-D-ribosyl)imidazole. ATP + Aminoimidazole ribotide + HCO3- <=> ADP + Orthophosphate + 5-Carboxyamino-1-(5-phospho-D-ribosyl)imidazole (R07404, EC 6.3.4.18). Catalysed by 5-(carboxyamino)imidazole ribonucleotide synthase: JQS30_13020.
- 5-Carboxyamino-1-(5-phospho-D-ribosyl)imidazole <=> 1-(5-Phospho-D-ribosyl)-5-amino-4-imidazolecarboxylate (R07405, EC 5.4.99.18). Catalysed by 5-(carboxyamino)imidazole ribonucleotide mutase: purE (JQS30_13015).
- 1-(5-Phospho-D-ribosyl)-5-amino-4-imidazolecarboxylate <=> 1-(5'-Phosphoribosyl)-5-amino-4-(N-succinocarboxamide)-imidazole. ATP + 1-(5-Phospho-D-ribosyl)-5-amino-4-imidazolecarboxylate + L-Aspartate <=> ADP + Orthophosphate + 1-(5'-Phosphoribosyl)-5-amino-4-(N-succinocarboxamide)-imidazole (R04591, EC 6.3.2.6). Catalysed by phosphoribosylaminoimidazole-succinocarboxamide synthase: JQS30_10400.
- 1-(5'-Phosphoribosyl)-5-amino-4-(N-succinocarboxamide)-imidazole <=> 1-(5'-Phosphoribosyl)-5-amino-4-imidazolecarboxamide. 1-(5'-Phosphoribosyl)-5-amino-4-(N-succinocarboxamide)-imidazole <=> Fumarate + 1-(5'-Phosphoribosyl)-5-amino-4-imidazolecarboxamide (R04559, EC 4.3.2.2). Catalysed by adenylosuccinate lyase: JQS30_16495.
- 1-(5'-Phosphoribosyl)-5-amino-4-imidazolecarboxamide <=> 1-(5'-Phosphoribosyl)-5-formamido-4-imidazolecarboxamide. 10-Formyltetrahydrofolate + 1-(5'-Phosphoribosyl)-5-amino-4-imidazolecarboxamide <=> Tetrahydrofolate + 1-(5'-Phosphoribosyl)-5-formamido-4-imidazolecarboxamide (R04560, EC 2.1.2.3). Catalysed by phosphoribosylaminoimidazolecarboxamide formyltransferase / IMP cyclohydrolase: purH.
- (2S,3S)-3-Hydroxy-2-methylbutanoyl-CoA <=> 2-Methylbut-2-enoyl-CoA. (2S,3S)-3-Hydroxy-2-methylbutanoyl-CoA <=> 2-Methylbut-2-enoyl-CoA + H2O (R04204, EC 4.2.1.17). Catalysed by enoyl-CoA hydratase: JQS30_01470.
- 2-Octaprenyl-6-methoxy-1,4-benzoquinone <=> 2-Octaprenyl-3-methyl-6-methoxy-1,4-benzoquinone. 2-Octaprenyl-6-methoxy-1,4-benzoquinone + S-Adenosyl-L-methionine <=> 2-Octaprenyl-3-methyl-6-methoxy-1,4-benzoquinone + S-Adenosyl-L-homocysteine (R04990). Catalysed by demethylmenaquinone methyltransferase / 2-methoxy-6-polyprenyl-1,4-benzoquinol methylase: JQS30_02635.
- Very-long-chain acyl-CoA <=> Very-long-chain alpha-carboxyacyl-CoA. ATP + Very-long-chain acyl-CoA + HCO3- <=> ADP + Orthophosphate + Very-long-chain alpha-carboxyacyl-CoA (R13256, EC 6.4.1.-). Catalysed by acetyl-CoA/propionyl-CoA/long-chain acyl-CoA carboxylase, biotin carboxylase, biotin carboxyl carrier protein: JQS30_14735; propionyl-CoA/long-chain acyl-CoA carboxylase carboxyl transferase subunit: JQS30_03095.
- Links Very-long-chain acyl-[acyl-carrier protein] and Very-long-chain trans-2-enoyl-[acyl-carrier protein]. Very-long-chain acyl-[acyl-carrier protein] + NAD+ <=> Very-long-chain trans-2-enoyl-[acyl-carrier protein] + NADH + H+ (R13265, EC 1.3.1.118). Catalysed by meromycolic acid enoyl-[acyl-carrier protein] reductase: fabI.
- UDP-glucose <=> D-Glucose 1-phosphate. UTP + D-Glucose 1-phosphate <=> Diphosphate + UDP-glucose (R00289, EC 2.7.7.9). Catalysed by UTP--glucose-1-phosphate uridylyltransferase: JQS30_13035.
- D-Fructose <=> D-Fructose 6-phosphate. ATP + D-Fructose <=> ADP + D-Fructose 6-phosphate (R00760, EC 2.7.1.4). Catalysed by fructokinase: JQS30_12775.
- Sucrose <=> D-Fructose. Sucrose + H2O <=> D-Fructose + D-Glucose (R00801, EC 3.2.1.20). Catalysed by alpha-glucosidase: JQS30_10720.
- UDP-glucose <=> alpha,alpha'-Trehalose 6-phosphate. UDP-glucose + alpha-D-Glucose 6-phosphate <=> UDP + alpha,alpha'-Trehalose 6-phosphate (R02737, EC 2.4.1.15). Catalysed by trehalose 6-phosphate synthase: JQS30_04975.
- (S)-3-Methyl-2-oxopentanoic acid + Enzyme N6-(lipoyl)lysine <=> [Dihydrolipoyllysine-residue (2-methylpropanoyl)transferase] S-(2-methylbutanoyl)dihydrolipoyllysine + CO2 (R04225, EC 1.2.4.4). Catalysed by 2-oxoisovalerate dehydrogenase E1 component subunit alpha: JQS30_00410; 2-oxoisovalerate dehydrogenase E1 component subunit beta: JQS30_00405.
- Enzyme N6-(dihydrolipoyl)lysine + NAD+ <=> Enzyme N6-(lipoyl)lysine + NADH + H+ (R07618, EC 1.8.1.4). Catalysed by dihydrolipoyl dehydrogenase: lpdA.
- Long-chain acyl-[acyl-carrier protein] + NAD+ <=> Long-chain trans-2-enoyl-[acyl-carrier protein] + NADH + H+ (R13261, EC 1.3.1.118). Catalysed by meromycolic acid enoyl-[acyl-carrier protein] reductase: fabI.

Other genes on the map
- JQS30_05190: pyruvate, phosphate dikinase [K01006; EC 2.7.9.1]
- argC (JQS30_10085): N-acetyl-gamma-glutamyl-phosphate reductase [K05829; EC 1.2.1.103, 1.2.1.106]
- JQS30_07125: hypothetical protein [K19200]

Modules complete in this genome
- Valine/isoleucine biosynthesis, pyruvate => valine / 2-oxobutanoate => isoleucine (M00019)
- Cysteine biosynthesis, serine => cysteine (M00021)
- Tryptophan biosynthesis, chorismate => tryptophan (M00023)
- Histidine biosynthesis, PRPP => histidine (M00026)
- Glyoxylate cycle (M00012)
- Threonine biosynthesis, aspartate => homoserine => threonine (M00018)
- Leucine biosynthesis, 2-oxoisovalerate => 2-oxoisocaproate (M00432)
- Siroheme biosynthesis, glutamyl-tRNA => siroheme (M00846)
- Ornithine-ammonia cycle (M00978)

Related pathways
- Glycolysis / Gluconeogenesis; Citrate cycle (TCA cycle); Pentose phosphate pathway; Ascorbate and aldarate metabolism; Mycolic acid biosynthesis; Ubiquinone and other terpenoid-quinone biosynthesis; Arginine biosynthesis; Purine metabolism; Alanine, aspartate and glutamate metabolism; Glycine, serine and threonine metabolism; Monobactam biosynthesis; Cysteine and methionine metabolism; Valine, leucine and isoleucine degradation; Valine, leucine and isoleucine biosynthesis; Lysine biosynthesis; Penicillin and cephalosporin biosynthesis; Histidine metabolism; Tryptophan metabolism; Phenylalanine, tyrosine and tryptophan biosynthesis; Novobiocin biosynthesis; Phenazine biosynthesis; Phosphonate and phosphinate metabolism; Cyanoamino acid metabolism; Starch and sucrose metabolism; Streptomycin biosynthesis; Acarbose and validamycin biosynthesis; Glycerophospholipid metabolism; alpha-Linolenic acid metabolism; Glyoxylate and dicarboxylate metabolism; Butanoate metabolism; Riboflavin metabolism; Pantothenate and CoA biosynthesis; Porphyrin metabolism; Terpenoid backbone biosynthesis; Biosynthesis of various other secondary metabolites; Biosynthesis of various antibiotics; Biosynthesis of various plant secondary metabolites; Biosynthesis of siderophore group nonribosomal peptides
